bin_010 (David-Lee86/min-com-choc): adenosylcobalamin biosynthesis from adenosylcobinamide-GDP I
Organism: an organism or community that the file does not name
3 reactions and 6 genes.

reaction | equation | compartment | EC | gene rule | PMID
Nicotinate-nucleotide:dimethylbenzimidazole | β-nicotinate D-ribonucleotide + 5,6-dimethylbenzimidazole → α-ribazole 5'-phosphate + nicotinate + H+ | cytosol | - | bin_010_contig8_89735_90784_- | -
CobS | adenosylcobinamide-GDP + α-ribazole 5'-phosphate → adenosylcobalamin 5'-phosphate + GMP + H+ | cytosol | - | bin_010_contig8_89043_89522_- | -
CobC | adenosylcobalamin 5'-phosphate + H2O → adenosylcobalamin + phosphate | cytosol | - | (bin_010_contig14_189209_189667_+) or (bin_010_contig8_83239_83475_+) or (bin_010_contig14_189736_189903_+) or (bin_010_contig8_82928_83308_+) | -